One subsystem of SRR9274601.asm1 (Gibbons-Lab/2021_microbiome_course_data), a genome-scale metabolic model of an organism or community that the file does not name: 5 reactions and 5 genes.
The model file names no subsystems; reactions are grouped by the subsystem or pathway that their identifiers have in BiGG, VMH, KEGG or MetaCyc, so a group may be only a fragment of its pathway.

1. Dihydrodipicolinate reductase (NADH) reversible, EC 1.3.1.26
   2,3-Dihydrodipicolinate + H+ + NADH → NAD+ + 2,3,4,5-Tetrahydrodipicolinate  (cytosol)
   Genes: k141_183_81

2. L-2,3,4,5-tetrahydrodipicolinate N2-acetyltransferase, EC 2.3.1.-, 2.3.1.89
   Acetyl-CoA + H2O + 2,3,4,5-Tetrahydrodipicolinate ⇌ CoA + N-Acetyl-L-2-amino-6-oxopimelate  (cytosol)
   Genes: k141_127_112 or k141_204_48

3. E N-acetyl-L,L-diaminopimelate aminotransferase, EC 2.6.1.-
   L-Glutamate + N-Acetyl-L-2-amino-6-oxopimelate ⇌ 2-Oxoglutarate + N6-Acetyl-LL-2,6-diaminoheptanedioate  (cytosol)
   Genes: k141_7_67

4. AACT
   Acetyl-CoA + 2-Oxoglutarate + H2O + 2 H+ ⇌ CoA + 2 Hydroxybutane 1 2 4 tricarboxylate C7H7O7  (cytosol)
   Genes: k141_107_9

5. HICITD
   Homoisocitrate C7H7O7 + NAD+ ⇌ 2 Oxoadipate + CO2 + 3 H+ + NADH  (cytosol)
   Genes: k141_107_9

Subsystem: Lysine biosynthesis